Cysteine Metabolism in an organism or community that the file does not name
Subsystem of SRR9205694.asm1 (Gibbons-Lab/2021_microbiome_course_data), a genome-scale metabolic model of an organism or community that the file does not name. It holds 15 reactions and 15 genes.
The model file names no subsystems; reactions are grouped by the subsystem or pathway that their identifiers have in BiGG, VMH, KEGG or MetaCyc, so a group may be only a fragment of its pathway.

- 3-Sulfino-L-alanine + 2-Oxoglutarate + H+ <=> 3-Sulfinopyruvate + L-Glutamate in the cytosol. 3-sulfino-alanine transaminase (irreversible) (EC 2.6.1.1), encoded by k141_19_66 or k141_39_24. MetaNetX MNXR94980.
- Adenosine 5'-phosphosulfate + ATP => ADP + H+ + 3'-Phosphoadenylyl sulfate in the cytosol. Adenylyl-sulfate kinase (EC 2.7.1.25), no gene assigned. Rhea 24152, 24153; KEGG R00509; MetaNetX MNXR95159.
- 3'-Phosphoadenylyl sulfate + Reduced thioredoxin => 2 H+ + Adenosine 3',5'-bisphosphate + Sulfite + Oxidized thioredoxin in the cytosol. Phosphoadenylyl-sulfate reductase (thioredoxin) (EC 1.8.4.8), encoded by k141_18_14 or k141_44_36 or k141_50_197. KEGG R02021; MetaNetX MNXR102376.
- H2O + Adenosine 3',5'-bisphosphate => AMP + Phosphate in the cytosol. 3',5'-bisphosphate nucleotidase (EC 3.1.3.7, 3.1.3.97), encoded by k141_4_34. Rhea 10040, 10041; KEGG R00188; MetaNetX MNXR96321.
- 5 H+ + 3 Nicotinamide adenine dinucleotide phosphate - reduced + Sulfite => 3 H2O + Hydrogen sulfide + 3 Nicotinamide adenine dinucleotide phosphate in the cytosol. Sulfite reductase (NADPH2) (EC 1.8.1.2), encoded by k141_4_28. Rhea 13801, 13802; KEGG R00858; MetaNetX MNXR104650.
- O-Acetyl-L-serine + Hydrogen sulfide => Acetate + L-Cysteine + H+ in the cytosol. Cysteine synthase (EC 2.5.1.47, 2.5.1.65), encoded by k141_19_100 or k141_44_126. Rhea 14829, 14830; KEGG R00897; MetaNetX MNXR97007.
- L-Cysteine + H2O => Hydrogen sulfide + Ammonium + Pyruvate in the cytosol. Cysteine Desulfhydrase (EC 4.4.1.1, 4.4.1.28, 4.4.1.8), encoded by k141_35_180 or k141_39_24 or k141_44_126. Rhea 24931, 24932; KEGG R00782; MetaNetX MNXR96994.
- O-Acetyl-L-serine + Hydrogen sulfide => Acetate + L-Cysteine + H+ in the cytosol. Cysteine synthase (EC 2.5.1.47, 2.5.1.65), encoded by k141_19_100. Rhea 14829, 14830; KEGG R00897; MetaNetX MNXR97007.
- 2-Oxoglutarate + L-Cysteine => L-Glutamate + Mercaptopyruvate in the cytosol. Cysteine transaminase (EC 2.6.1.1, 2.6.1.3), encoded by k141_19_66 or k141_39_24. Rhea 17441, 17442; KEGG R00895, R00896; MetaNetX MNXR96990.
- Cys Gly + H2O => L-Cysteine + Glycine in the cytosol. Alanyl aminopeptidase (cys-gly) (EC 3.4.11.1, 3.4.11.2, 3.4.11.23, 3.4.13.-, 3.4.13.18), encoded by k141_18_8 or k141_26_151 or k141_49_44 or k141_53_110. Rhea 28783, 28784; KEGG R00899; MetaNetX MNXR95828.
- 3-Sulfino-L-alanine + 2-Oxoglutarate + H+ => 3-Sulfinopyruvate + L-Glutamate in the cytosol. ASPA2, no gene assigned.
- Acetyl-CoA + L-Serine <=> O-Acetyl-L-serine + Coenzyme A in the cytosol. Serine O-acetyltransferase (EC 2.3.1.30), encoded by k141_50_7. Rhea 24560, 24561; KEGG R00586; MetaNetX MNXR104275.
- O-Acetyl-L-serine + Reduced thioredoxin + Thiosulfate => Acetate + L-Cysteine + H+ + Sulfite + Oxidized thioredoxin in the cytosol. Cysteine synthase  Thiosulfate (EC 2.5.1.47, 2.5.1.49, 4.2.99.8), encoded by k141_19_100 or k141_44_126. KEGG R04859; MetaNetX MNXR95636.
- O-Acetyl-L-serine + Thiosulfate => Acetate + S-Sulfo-L-cysteine in the cytosol. O-acetyl-L-serine sulfhydrylase (EC 2.5.1.47), encoded by k141_19_100. Rhea 30891, 30892; KEGG R03132; MetaNetX MNXR95415.
- 2 Reduced glutathione + S-Sulfo-L-cysteine => L-Cysteine + Oxidized glutathione + H+ + Sulfite in the cytosol. S-sulfo-L-cysteine sulfite lyase, no gene assigned. MetaNetX MNXR104299.

Genes: k141_19_66, k141_39_24, k141_19_100, k141_44_126, k141_18_8, k141_26_151, k141_49_44, k141_53_110, k141_4_34, k141_35_180, k141_18_14, k141_44_36, k141_50_197, k141_50_7, k141_4_28